Transport, peroxisomal in an organism or community that the file does not name
Subsystem of HepG2model_modified (SysBioChalmers/EnzymeConstrained_humanModels), a genome-scale metabolic model of an organism or community that the file does not name. It holds 52 reactions and 19 genes.

1. HMR_3481
   phytanoyl-CoA [cytosol] <=> phytanoyl-CoA [peroxisome]

2. HMR_3517
   4(R),8-dimethyl-nonanoyl-CoA [cytosol] <=> 4(R),8-dimethyl-nonanoyl-CoA [peroxisome]

3. HMR 1623
   3alpha,7alpha,12alpha-trihydroxy-5beta-cholestanate [cytosol] <=> 3alpha,7alpha,12alpha-trihydroxy-5beta-cholestanate [peroxisome]

4. Cholate Coenzyme A Ligase, EC 6.2.1.7
   cholate [peroxisome] => cholate [cytosol]
   Genes: SLC27A5 or SLC27A2

5. HMR_1696
   3alpha,7alpha-dihydroxy-5beta-cholestanate [cytosol] + ATP [cytosol] + H2O [cytosol] <=> 3alpha,7alpha-dihydroxy-5beta-cholestanate [peroxisome] + ADP [cytosol] + Pi [cytosol]

6. HMR 1758
   25(R)TetraHCA-CoA [cytosol] => 25(R)TetraHCA-CoA [peroxisome]

7. HMR 1759
   3,7,24THCA-CoA [cytosol] => 3,7,24THCA-CoA [peroxisome]

8. HMR 1104
   leukotriene B4 [cytosol] <=> leukotriene B4 [peroxisome]

9. HMR_1144
   5-oxo-6-trans-LTB4 [cytosol] <=> 5-oxo-6-trans-LTB4 [peroxisome]

10. HMR_1188
   5-oxo-(6E)-12-epi-LTB4 [cytosol] <=> 5-oxo-(6E)-12-epi-LTB4 [peroxisome]

11. HMR 1242
   20-COOH-10,11-dihydro-LTB4 [cytosol] <=> 20-COOH-10,11-dihydro-LTB4 [peroxisome]

12. HMR_1286
   leukotriene E4 [cytosol] => leukotriene E4 [peroxisome]

13. HMR_2407
   (6Z,9Z,12Z,15Z,18Z)-tetracosapentaenoyl-CoA [cytosol] <=> (6Z,9Z,12Z,15Z,18Z)-tetracosapentaenoyl-CoA [peroxisome]
   Genes: ABCD1

14. HMR_2509
   (6Z,9Z,12Z,15Z,18Z,21Z)-tetracosahexaenoyl-CoA [cytosol] <=> (6Z,9Z,12Z,15Z,18Z,21Z)-tetracosahexaenoyl-CoA [peroxisome]
   Genes: ABCD1

15. HMR_2575
   EPA [cytosol] <=> EPA [peroxisome]

16. HMR_3007
   H+ [cytosol] + L-lactate [cytosol] <=> H+ [peroxisome] + L-lactate [peroxisome]
   Genes: SLC16A1

17. HMR_3008
   ATP [cytosol] + H2O [cytosol] + propanoyl-CoA [cytosol] => ADP [cytosol] + Pi [cytosol] + propanoyl-CoA [peroxisome]
   Genes: IDH3G or ABCD1 or SLC6A8 or DUSP9 or SSR4 or BCAP31 or PLXNB3 or L1CAM

18. HMR_3011
   ATP [cytosol] + H2O [cytosol] + palmitoyl-CoA [cytosol] => ADP [cytosol] + palmitoyl-CoA [peroxisome] + Pi [cytosol]
   Genes: IDH3G or ABCD1 or SLC6A8 or DUSP9 or SSR4 or BCAP31 or PLXNB3 or L1CAM

19. HMR_3013
   ATP [cytosol] + H2O [cytosol] + linoleoyl-CoA [cytosol] => ADP [cytosol] + linoleoyl-CoA [peroxisome] + Pi [cytosol]
   Genes: IDH3G or ABCD1 or SLC6A8 or DUSP9 or SSR4 or BCAP31 or PLXNB3 or L1CAM

20. HMR_3014
   arachidonyl-CoA [cytosol] + ATP [cytosol] + H2O [cytosol] => ADP [cytosol] + arachidonyl-CoA [peroxisome] + Pi [cytosol]
   Genes: IDH3G or ABCD1 or SLC6A8 or DUSP9 or SSR4 or BCAP31 or PLXNB3 or L1CAM

21. HMR_3017
   (13Z)-eicosenoyl-CoA [cytosol] + ATP [cytosol] + H2O [cytosol] => (13Z)-eicosenoyl-CoA [peroxisome] + ADP [cytosol] + Pi [cytosol]
   Genes: IDH3G or ABCD1 or SLC6A8 or DUSP9 or SSR4 or BCAP31 or PLXNB3 or L1CAM

22. HMR 3018
   tricosanoyl-CoA [cytosol] <=> tricosanoyl-CoA [peroxisome]
   Genes: ABCD1

23. HMR_3019
   tetracosanoyl-CoA [cytosol] <=> tetracosanoyl-CoA [peroxisome]
   Genes: ABCD1

24. HMR_3020
   (15Z)-tetracosenoyl-CoA [cytosol] => (15Z)-tetracosenoyl-CoA [peroxisome]
   Genes: ABCD1

25. HMR 3021
   12,15,18,21-tetracosatetraenoyl-CoA [cytosol] <=> 12,15,18,21-tetracosatetraenoyl-CoA [peroxisome]
   Genes: ABCD1

26. HMR_3022
   hexacosanoyl-CoA [cytosol] <=> hexacosanoyl-CoA [peroxisome]
   Genes: ABCD1

27. HMR 3023
   hexacosenoyl-CoA [cytosol] => hexacosenoyl-CoA [peroxisome]
   Genes: ABCD1

28. HMR_3024
   (9Z,12Z,15Z,18Z,21Z)-tetracosapentaenoyl-CoA [cytosol] <=> (9Z,12Z,15Z,18Z,21Z)-tetracosapentaenoyl-CoA [peroxisome]
   Genes: ABCD1

29. HMR_3025
   (9Z,12Z,15Z,18Z)-tetracosatetraenoyl-CoA [cytosol] <=> (9Z,12Z,15Z,18Z)-tetracosatetraenoyl-CoA [peroxisome]
   Genes: ABCD1

30. HMR_3473
   AMP [peroxisome] + ATP [cytosol] => AMP [cytosol] + ATP [peroxisome]
   Genes: SLC25A17

31. HMR_3850
   sarcosine [cytosol] <=> sarcosine [peroxisome]

32. HMR_4393
   DHAP [cytosol] <=> DHAP [peroxisome]

33. HMR_4468
   serine [cytosol] <=> serine [peroxisome]

34. HMR_4930
   H+ [cytosol] + pyruvate [cytosol] <=> H+ [peroxisome] + pyruvate [peroxisome]
   Genes: SLC16A6 or SLC16A3 or SLC16A1 or SLC16A4 or SLC16A5

35. HMR_5452
   Na+ [cytosol] + taurine [cytosol] <=> Na+ [peroxisome] + taurine [peroxisome]
   Genes: SLC6A6

36. HMR_6928
   spermine [cytosol] <=> spermine [peroxisome]

37. HMR_7590
   acylglycerone-phosphate [cytosol] <=> acylglycerone-phosphate [peroxisome]

38. HMR_7596
   alkyl-glycerone-3-phosphate [cytosol] <=> alkyl-glycerone-3-phosphate [peroxisome]

39. HMR_7640
   D-aspartate [cytosol] <=> D-aspartate [peroxisome]

40. HMR_7646
   D-alanine [cytosol] => D-alanine [peroxisome]
   Genes: SLC36A1

41. HMR_7707
   glyoxalate [cytosol] <=> glyoxalate [peroxisome]

42. HMR_7788
   FADH2 [cytosol] <=> FADH2 [peroxisome]

43. HMR_8016
   lysine [cytosol] => lysine [peroxisome]

44. HMR_8414
   O2- [cytosol] <=> O2- [peroxisome]

45. HMR_8756
   ethanol [cytosol] <=> ethanol [peroxisome]

46. HMR_9678
   palmitate [peroxisome] => palmitate [cytosol]

47. HMR 3106
   acetyl-CoA [cytosol] <=> acetyl-CoA [peroxisome]

48. HMR_3947
   H2O2 [cytosol] <=> H2O2 [peroxisome]

49. HMR_7777
   NADP+ [peroxisome] => NADP+ [cytosol]

50. HMR_7779
   NADPH [cytosol] => NADPH [peroxisome]

51. HMR_0713
   AKG [cytosol] + isocitrate [peroxisome] => AKG [peroxisome] + isocitrate [cytosol]
   Genes: HIF1A

52. HMR_6986
   isocitrate [cytosol] <=> isocitrate [peroxisome]